Path2Models BMID000000142708: Arachidonic acid metabolism
Organism: Oligotropha carboxidovorans (strain ATCC 49405 / DSM 1227 / OM5)
1 reaction and 10 genes.
The model assigns no subsystems; reactions are grouped by the KEGG pathway of their KEGG reaction, so a group may be only a fragment of its pathway. Arrows are two-way because the pipeline did not curate directions.

1. (5-Glutamyl)-peptide:amino-acid 5-glutamyltransferase (MNXR59551_i), EC 2.3.2.2
   H(+) + an L-amino acid + leukotriene C4 <=> 5-L-glutamyl amino acid + leukotriene D4  (intracellular)
   Genes: OCA5_c01880 or OCA5_c07600 or OCA5_c11190 or OCA5_c22620 or OCA5_c33200 or MetaCyc_GJPZ_188_MONOMER or MetaCyc_GJPZ_760_MONOMER or MetaCyc_GJPZ_1119_MONOMER or MetaCyc_GJPZ_2262_MONOMER or MetaCyc_GJPZ_3318_MONOMER
   KEGG R03867